Cardiolipin Biosynthesis CL(17:0cycw7/14:0(3-OH)/17:0cycw7/14:0(3-OH)) (SMP0669670)

Organism: Escherichia coli (strain 55989 / EAEC)
Category: Metabolite Pathway / Metabolic
Propagated by homology from SMP0631135

Description:
Phospholipids are membrane components in E. coli. The major phospholipids of E. coli are phosphatidylethanolamine, phosphatidylglycerol, and cardiolipin. All phospholipids contain sn-glycerol-3-phosphate esterified with fatty acids at the sn-1 and sn-2 positions. The reaction starts from a glycerone phosphate (dihydroxyacetone phosphate) produced in glycolysis. The glycerone phosphate is transformed into an sn-glycerol 3-phosphate (glycerol 3 phosphate) by NADPH-driven glycerol-3-phosphate dehydrogenase. sn-Glycerol 3-phosphate is transformed to a 1-acyl-sn-glycerol 3-phosphate (lysophosphatidic acid). This can be achieved by an sn-glycerol-3-phosphate acyltransferase that interacts either with a long-chain acyl-CoA or with an acyl-[acp]. The 1-acyl-sn-glycerol 3-phosphate is transformed into a 1,2-diacyl-sn-glycerol 3-phosphate (phosphatidic acid) through a 1-acylglycerol-3-phosphate O-acyltransferase. This compound is then converted into a CPD-diacylglycerol through a CTP phosphatidate cytididyltransferase. CPD-diacylglycerol can be transformed either into an L-1-phosphatidylserine or an L-1-phosphatidylglycerol-phosphate through a phosphatidylserine synthase or a phosphatidylglycerophosphate synthase, respectively. The L-1-phosphatidylserine transforms into L-1-phosphatidylethanolamine through a phosphatidylserine decarboxylase. On the other hand, L-1-phosphatidylglycerol-phosphate gets transformed into an L-1-phosphatidyl-glycerol through a phosphatidylglycerophosphatase. These 2 products combine to produce a cardiolipin and an ethanolamine. The L-1 phosphatidyl-glycerol can also interact with cardiolipin synthase resulting in a glycerol and a cardiolipin.

References:
PMID 19165319